BPE_RA8 (Devlin-Moyer/macaw): L-isoleucine biosynthesis I (from threonine)
Organism: an organism or community that the file does not name
6 reactions and 19 genes.

1. 2-iminobutanoate deaminase (RXN-15123)
   2-iminobutanoate + H+ + H2O => 2-oxobutanoate + ammonium  (system)
   Genes: BP1611

2. pyruvate:2-oxobutanoate acetaldehydetransferase (decarboxylating);acetohydroxybutanoate synthase;(S)-2-aceto-2-hydroxybutanoate synthase (ACETOOHBUTSYN-RXN), EC 2.2.1.6
   2-oxobutanoate + H+ + pyruvate => (S)-2-aceto-2-hydroxybutanoate + CO2  (system)
   Genes: BP0467 or BP0773 or BP0784 or BP0789 or BP0790 or BP0860 or BP1538 or BP1860 or BP3453

3. (R)-2,3-dihydroxy-3-methylpentanoate isomeroreductase;2-aceto-2-hydroxy-butyrate:NADPH+ oxidoreductase (isomerizing) (ACETOOHBUTREDUCTOISOM-RXN), EC 1.1.1.86
   (S)-2-aceto-2-hydroxybutanoate + NADPH + H+ => (R)-2,3-dihydroxy-3-methylpentanoate + NADP+  (system)
   Genes: BP0791

4. dihydroxy-acid dehydratase;2,3-dihydroxy-3-methylvalerate hydro-lyase;(R)-2,3-dihydroxy-3-methylpentanoate dehydratase (DIHYDROXYMETVALDEHYDRAT-RXN), EC 4.2.1.9
   (R)-2,3-dihydroxy-3-methylpentanoate => (S)-3-methyl-2-oxopentanoate + H2O  (system)
   Genes: BP0289 or BP3043

5. L-isoleucine:2-oxoglutarate aminotransferase;isoleucine transaminase;branched-chain-amino-acid aminotransferase (BRANCHED-CHAINAMINOTRANSFERILEU-RXN), EC 2.6.1.42
   2-oxoglutarate + L-isoleucine <=> (S)-3-methyl-2-oxopentanoate + L-glutamate  (system)
   Genes: BP0103 or BP0769 or BP3398 or BP3571

6. threonine dehydratase;threonine deaminase (RXN-15122)
   L-threonine <=> (2Z)-2-aminobut-2-enoate + H+ + H2O  (system)
   Genes: BP0139 or BP0798

Genes: BP1611, BP0139, BP0798, BP0467, BP0773, BP0784, BP0789, BP0790, BP0860, BP1538, BP1860, BP3453, BP0103, BP0769, BP3398, BP3571, BP0289, BP3043, BP0791